# Peroxisome - Legionella pneumophila subsp. pneumophila LPE509
KEGG pathway lpu04146
Organism: Legionella pneumophila subsp. pneumophila LPE509 (Prokaryotes > Bacteria > other Gammaproteobacteria > Legionella)
Derived from the reference map by orthology, which does not show that the pathway is active here.
Class: Cellular Processes > Transport and catabolism

[Genes]
* LPE509_00865: Long-chain-fatty-acid--CoA ligase [K01897; EC 6.2.1.3]
* LPE509_01648: Long-chain-fatty-acid--CoA ligase [K01897; EC 6.2.1.3]
* LPE509_02046: hypothetical protein [K01897; EC 6.2.1.3]
* LPE509_02255: Long-chain-fatty-acid--CoA ligase [K01897; EC 6.2.1.3]
* LPE509_01139: Mevalonate kinase [K00869; EC 2.7.1.36]
* LPE509_02401: Isocitrate dehydrogenase [NADP] [K00031; EC 1.1.1.42]
* LPE509_01357: Hydroxymethylglutaryl-CoA lyase [K01640; EC 4.1.3.4]
* LPE509_00738: hypothetical protein [K04565; EC 1.15.1.1]
* LPE509_00038: Superoxide dismutase [K04564; EC 1.15.1.1]
